Methane metabolism in Gardnerella vaginalis
Subsystem of 2702.329 (emmamglass/bacterialvaginosis_interactions), a genome-scale metabolic model of Gardnerella vaginalis. It holds 3 reactions and 3 genes.
The model file names no subsystems; reactions are grouped by the subsystem or pathway that their identifiers have in BiGG, VMH, KEGG or MetaCyc, so a group may be only a fragment of its pathway.
Gene identifiers with a prefix, such as gvg:HMPREF0421_21239, appear to be sequence matches in KEGG and can belong to other species.

- D-arabino-6-Phospho-hex-3-ulose ⇌ D-fructose-6-phosphate in the cytosol. D-Arabino-Hex-3-Ulose-6-Phosphate Isomerase (EC 5.3.1.27), encoded by gvg:HMPREF0421_21239.
- CO2 + 3 H+ + Reducedferredoxin ⇌ CO + H2O + Oxidizedferredoxin in the cytosol. carbon-monoxide,water:ferredoxin oxidoreductase (EC 1.2.7.4), encoded by cthm:CFE_0172.
- Glycerone-phosphate + Glyceraldehyde3-phosphate ⇌ D-fructose-1,6-bisphosphate in the cytosol. Fructose-Bisphosphate Aldolase, Putative (EC 4.1.2.13), encoded by gvh:HMPREF9231_1338.

Genes: gvg:HMPREF0421_21239, cthm:CFE_0172, gvh:HMPREF9231_1338